Biotin metabolism in Kocuria rhizophila (strain ATCC 9341 / DSM 348 / NBRC 103217 / DC2201)
Subsystem of Path2Models BMID000000141516, a genome-scale metabolic model of Kocuria rhizophila (strain ATCC 9341 / DSM 348 / NBRC 103217 / DC2201). It holds 12 reactions and 12 genes.
The model assigns no subsystems; reactions are grouped by the KEGG pathway of their KEGG reaction, so a group may be only a fragment of its pathway. Arrows are two-way because the pipeline did not curate directions.

1. Biotinyl-5'-AMP:apo-[carboxylase] ligase (AMP-forming), EC 6.3.4.10, 6.3.4.11, 6.3.4.15, 6.3.4.9
   H(+) + AMP + Holo-[carboxylase] <=> biotinyl-5'-AMP + Apo-[carboxylase]  (intracellular)
   Genes: KRH_16820

2. biotin:CoA ligase (AMP-forming), EC 6.2.1.11, 6.3.4.10, 6.3.4.11, 6.3.4.15, 6.3.4.9
   H(+) + ATP + biotin <=> diphosphate(3-) + biotinyl-5'-AMP  (intracellular)
   Genes: KRH_16820

3. 6-Carboxyhyxanoate:CoA ligase (AMP-forming), EC 6.2.1.14
   diphosphate(3-) + AMP + pimeloyl-CoA(5-) <=> CoA + pimelate(2-) + ATP  (intracellular)
   Genes: MetaCyc_GJ8F_251_MONOMER

4. dethiobiotin:sulfur sulfurtransferase, EC 2.8.1.6
   2 H(+) + dethiobiotin(1-) + 2 S-adenosyl-L-methionine + 2 e(-) + a sulfur acceptor <=> biotin + 2 5'-deoxyadenosine + 2 L-methionine zwitterion  (intracellular)
   Genes: KRH_02440

5. 7,8-Diaminononanoate:carbon-dioxide cyclo-ligase, EC 6.3.3.3
   3 H(+) + dethiobiotin(1-) + ADP + phosphate <=> 7,8-diaminononanoate cation + CO(2) + ATP  (intracellular)
   Genes: KRH_02470 or MetaCyc_GJ8F_252_MONOMER

6. 6-Carboxyhexanoyl-CoA:L-alanine C-carboxyhexanoyltransferase (decarboxylating), EC 2.3.1.47
   H(+) + L-alanine zwitterion + pimeloyl-CoA(5-) <=> 8-amino-7-oxononanoic acid zwitterion + CoA + CO(2)  (intracellular)
   Genes: KRH_02460 or MetaCyc_GJ8F_251_MONOMER

7. S-Adenosyl-L-methionine:8-amino-7-oxononanoate aminotransferase, EC 2.6.1.62
   8-amino-7-oxononanoic acid zwitterion + S-adenosyl-L-methionine <=> 7,8-diaminononanoate cation + S-adenosyl-4-methylthio-2-oxobutanoate  (intracellular)
   Genes: KRH_02450 or MetaCyc_GJ8F_250_MONOMER

8. RXN-11484.c, EC 2.3.1.47
   8-amino-7-oxononanoic acid zwitterion + CO(2) + holo-[acyl-carrier protein] <=> Pimelyl-[acyl-carrier protein] + L-alanine zwitterion  (intracellular)
   Genes: KRH_02460

9. glutaryl-[acp]-methyl-ester:malonyl-[acyl-carrier protein] C-acyltransferase (decarboxylating), EC 2.3.1.179, 2.3.1.41
   CO(2) + holo-[acyl-carrier protein] + 3-Ketopimeloyl-[acp] methyl ester <=> carboxyacetyl-[acyl-carrier protein] + Glutaryl-[acp] methyl ester  (intracellular)
   Genes: KRH_10760

10. malonyl-[acyl-carrier protein]-methyl-ester:malonyl-[acyl-carrier protein] C-acyltransferase, EC 2.3.1.179, 2.3.1.41
   CO(2) + holo-[acyl-carrier protein] + 3-Ketoglutaryl-[acp] methyl ester <=> carboxyacetyl-[acyl-carrier protein] + Malonyl-[acp] methyl ester  (intracellular)
   Genes: KRH_10760

11. 3-hydroxyglutaryl-[acp]-methyl-ester:NADP+ oxidoreductase, EC 1.1.1.100
   H(+) + NADPH + 3-Ketoglutaryl-[acp] methyl ester <=> NADP(+) + 3-Hydroxyglutaryl-[acp] methyl ester  (intracellular)
   Genes: KRH_01670 or KRH_12400 or KRH_16750

12. 3-hydroxypimeloyl-[acp]-methyl-ester:NADP+ oxidoreductase, EC 1.1.1.100
   H(+) + NADPH + 3-Ketopimeloyl-[acp] methyl ester <=> NADP(+) + 3-Hydroxypimeloyl-[acp] methyl ester  (intracellular)
   Genes: KRH_01670 or KRH_12400 or KRH_16750